AGORA2 Salmonella enterica subsp enterica serovar Enteritidis str 653049 13 19: Arginine and proline metabolism
Organism: Salmonella enterica subsp enterica serovar Enteritidis str 653049 13 19
46 reactions and 70 genes.

1. 1-Pyrroline-4-hydroxy-2-carboxylate aminohydrolase (decyclizing), EC 3.5.4.22
   1-Pyrroline-4-hydroxy-2-carboxylate + H2O + H+ ⇌ 2,5-Dioxopentanoate + Ammonium  (cytosol)
   Genes: SEEE1319_RS30960

2. 5-deoxyadenosine nuclosidase
   5-Deoxyadenosine + H2O → 5-deoxyribose + Adenine  (cytosol)

3. acetylornithine transaminase, EC 2.6.1.11
   N(2)-acetyl-L-ornithine + 2-Oxoglutarate ⇌ 2-acetamido-5-oxopentanoate + L-glutamate  (cytosol)
   Genes: 984229.3.511_7.peg

4. glutamate 5-kinase, EC 2.7.2.11
   ATP + L-glutamate → ADP + L-Glutamate 5-phosphate  (cytosol)
   Genes: 984229.3.1479.peg

5. Glutamate-5-semialdehyde dehydrogenase, reversible, EC 1.2.1.41
   L-Glutamate 5-phosphate + H+ + NADPH ⇌ L-Glutamate 5-semialdehyde + NADP+ + phosphate  (cytosol)
   Genes: 984229.3.1478.peg

6. ornithine transacetylase, EC 2.3.1.35
   N(2)-acetyl-L-ornithine + L-glutamate ⇌ N-acetyl-L-glutamate(2-) + Ornithine  (cytosol)
   Genes: 984229.3.510.peg

7. acetylglutamate kinase, EC 2.7.2.8
   N-acetyl-L-glutamate(2-) + ATP → N-acetyl-L-gamma-glutamyl phosphate(3-) + ADP  (cytosol)
   Genes: (SEEE1319_RS27090 or WP_001068659.1) or (WP_001068659.1 or SEEE1319_RS27090)

8. L-Arginine:glycine amidinotransferase
   4-Aminobutanoate + L-arginine ⇌ 4-Guanidinobutanoate + Ornithine  (cytosol)
   Genes: SEEE1319_RS27030 or WP_000130175.1 or SEEE1319_RS43025 or SEEE1319_RS43540

9. 4-Guanidinobutanoate amidinohydrolase
   4-Guanidinobutanoate + H2O ⇌ 4-Aminobutanoate + Urea  (cytosol)
   Genes: WP_001180689.1 or SEEE1319_RS46280

10. Adenosylmethionine Decarboxylase, EC 4.1.1.50
   S-Adenosyl-L-methionine + H+ → S-Adenosylmethioninamine + CO2  (cytosol)
   Genes: SEEE1319_RS33120

11. allophanate hydrolase, EC 3.5.1.54
   Allophanate + H2O + 3 H+ → 2 CO2 + 2 Ammonium  (cytosol)
   Genes: SEEE1319_RS38170 and SEEE1319_RS38175

12. amidase, EC 3.5.1.4
   4-Guanidinobutanamide + H2O → 4-Guanidinobutanoate + Ammonium  (cytosol)
   Genes: SEEE1319_RS43835 or SEEE1319_RS42210

13. amidase, EC 3.5.1.4
   H2O + 2-Phenylacetamide → Ammonium + phenylacetate  (cytosol)
   Genes: SEEE1319_RS42210 or SEEE1319_RS43835

14. amidase, EC 3.5.1.4
   Acetamide + H2O → Acetate + Ammonium  (cytosol)
   Genes: SEEE1319_RS42210 or SEEE1319_RS43835

15. amidase, EC 3.5.1.4
   Acrylamide + H2O → acrylate + Ammonium  (cytosol)
   Genes: SEEE1319_RS42210 or SEEE1319_RS43835

16. Arginine deiminase, EC 3.5.3.6
   L-arginine + H2O → L-citrulline + Ammonium  (cytosol)
   Genes: (WP_000410844.1 or SEEE1319_RS40835) or (SEEE1319_RS40835 or WP_000410844.1)

17. arginine decarboxylase, EC 4.1.1.19
   L-arginine + H+ → agmatinium(2+) + CO2  (cytosol)
   Genes: SEEE1319_RS41560 or SEEE1319_RS45080 or (WP_000978691.1 or WP_001278580.1)

18. agmatinase, EC 3.5.3.11
   agmatinium(2+) + H2O → Putrescine + Urea  (cytosol)
   Genes: WP_000105553.1 or SEEE1319_RS45035

19. Spermidine:putrescine 4-aminobutyltransferase
   Putrescine + Spermidine ⇌ trimethylenediaminium + Homospermidine  (cytosol)
   Genes: SEEE1319_RS36460 or WP_000197216.1 or SEEE1319_RS26965

20. Putrescine:putrescine 4-aminobutyltransferase (ammonia-forming)
   2 Putrescine ⇌ Homospermidine + Ammonium  (cytosol)
   Genes: SEEE1319_RS26965 or WP_000197216.1 or SEEE1319_RS36460

21. Putrescine Transaminase, EC 2.6.1.29
   2-Oxoglutarate + Putrescine → 4-Aminobutanal + L-glutamate  (cytosol)
   Genes: SEEE1319_RS45725 or WP_000581213.1

22. Arginine racemase
   L-arginine ⇌ D-arginine  (cytosol)
   Genes: SEEE1319_RS25610 or SEEE1319_RS35230

23. Arginine succinyltransferase, EC 2.3.1.109
   L-arginine + Succinyl-CoA → CoA + H+ + N2-Succinyl-L-arginine  (cytosol)
   Genes: WP_001263889.1 or SEEE1319_RS29285

24. Succinylarginine dihydrolase, EC 2.6.1.69
   2 H2O + 2 H+ + N2-Succinyl-L-arginine → CO2 + 2 Ammonium + N2-Succinyl-L-ornithine  (cytosol)
   Genes: (SEEE1319_RS29275 or WP_000123938.1) or (WP_000410844.1 or SEEE1319_RS40835)

25. Succinylornithine transaminase, EC 2.6.1.81
   2-Oxoglutarate + N2-Succinyl-L-ornithine → L-glutamate + N2-Succinyl-L-glutamate 5-semialdehyde  (cytosol)
   Genes: SEEE1319_RS29290

26. Succinylglutamic semialdehyde dehydrogenase, EC 1.2.1.71
   H2O + NAD+ + N2-Succinyl-L-glutamate 5-semialdehyde → 2 H+ + NADH + N2-Succinyl-L-glutamate  (cytosol)
   Genes: SEEE1319_RS29280

27. Succinylglutamate desuccinylase, EC 3.5.1.96
   H2O + N2-Succinyl-L-glutamate → L-glutamate + Succinate  (cytosol)
   Genes: (SEEE1319_RS29270 or WP_000368441.1) or (SEEE1319_RS29270 or WP_000368441.1)

28. Carbamate kinase, EC 2.7.2.2
   ATP + CO2 + Ammonium ⇌ ADP + Carbamoyl phosphate + 2 H+  (cytosol)
   Genes: SEEE1319_RS30420 or WP_000855344.1 or WP_000428751.1 or SEEE1319_RS40840

29. N-acetylornithine carbamoyltransferase, EC 2.1.3.9
   N(2)-acetyl-L-ornithine + Carbamoyl phosphate → N-Acetyl-L-citrulline + phosphate  (cytosol)
   Genes: SEEE1319_RS45025 or WP_000098652.1 or WP_000087335.1 or SEEE1319_RS43030 or WP_000593035.1

30. Creatinine iminohydrolase
   creatinine + H2O + H+ ⇌ N-Methylhydantoin + Ammonium  (cytosol)
   Genes: SEEE1319_RS27260 or WP_001176284.1

31. Diamine oxidase
   1,5-Diaminopentane + H2O + O2 → 5-Aminopentanal + Hydrogen peroxide + Ammonium  (cytosol)
   Genes: WP_001094307.1

32. L-Erythro-4-Hydroxyglutamate:2-Oxoglutarate Aminotransferase, EC 2.6.1.1
   2-Oxoglutarate + erythro-4-hydroxy-L-glutamate(1-) → 4-hydroxy-2-oxoglutarate(2-) + L-glutamate  (cytosol)
   Genes: WP_000462653.1 or SEEE1319_RS27005 or SEEE1319_RS32070

33. 2-dehydro-3-deoxy-phosphogluconate aldolase, EC 4.1.2.14
   4-hydroxy-2-oxoglutarate(2-) ⇌ glyoxylate + Pyruvate  (cytosol)
   Genes: (SEEE1319_RS28650 and (SEEE1319_RS28650 or SEEE1319_RS40930 or SEEE1319_RS37155)) or (SEEE1319_RS37155 or SEEE1319_RS40930 or SEEE1319_RS28650)

34. gamma-glutamyl-gamma aminobutyric acid dehydrogenase, EC 1.2.1.-
   gamma-glutamyl-gamma-butyraldehyde + H2O + NADP+ ⇌ gamma-glutamyl-gamma aminobutyric acid + 2 H+ + NADPH  (cytosol)
   Genes: WP_001289141.1 or WP_000799940.1 or SEEE1319_RS36040

35. Gamma-glutamyl-gamma aminobutyric acid dehydrogenase, NAD, EC 1.2.1.-
   gamma-glutamyl-gamma-butyraldehyde + H2O + NAD+ ⇌ gamma-glutamyl-gamma aminobutyric acid + 2 H+ + NADH  (cytosol)
   Genes: SEEE1319_RS36040 or WP_001289141.1 or WP_000799940.1

36. S-Adenosyl-L-methionine:[myelin-basic-protein]-arginine N-omega methyltransferase
   S-Adenosyl-L-methionine + [Myeline basic protein] L-arginine ⇌ S-Adenosyl-L-homocysteine + H+ + [Myeline basic protein] N(omega)-methyl-L-arginine  (cytosol)
   Genes: WP_000095957.1

37. N-Methylputrescine Hydrolase
   H2O + N-methylputrescinium(2+) + O2 → 4-Methylaminobutanal + Hydrogen peroxide + Ammonium  (cytosol)
   Genes: WP_001094307.1

38. methylthioadenosine nucleosidase, EC 3.2.2.16
   5-Methylthioadenosine + H2O → 5-Methylthio-D-ribose + Adenine  (cytosol)
   Genes: SEEE1319_RS33330 and SEEE1319_RS33330

39. L-ProlineNADP+ 5-oxidoreductase, EC 1.5.1.2
   NADP+ + L-proline ⇌ 1-Pyrroline-5-carboxylate + 2 H+ + NADPH  (cytosol)
   Genes: SEEE1319_RS31115 or WP_000412192.1

40. L-ProlineNAD+ 5-Oxidoreductase, EC 1.5.1.2, 1.5.99.8
   NAD+ + L-proline → 1-Pyrroline-5-carboxylate + 2 H+ + NADH  (cytosol)
   Genes: SEEE1319_RS31115 or WP_000412192.1

41. Proline Dehydrogenase, EC 1.5.-.-, 1.5.99.8
   FAD + L-proline → 1-Pyrroline-5-carboxylate + FADH2 + H+  (cytosol)

42. Proline dehydrogenase (trans-4-Hydroxy-L-proline), EC 1.5.99.8
   trans-4-hydroxy-L-proline + FAD ⇌ L-1-Pyrroline-3-hydroxy-5-carboxylate + FADH2 + H+  (cytosol)

43. Glutathionylspermidine amidase, EC 3.5.1.78
   Glutathionylspermidine + H2O → Reduced glutathione + Spermidine  (cytosol)
   Genes: SEEE1319_RS45330

44. Glutathionylspermidine synthetase, EC 6.3.1.8
   ATP + Reduced glutathione + Spermidine → ADP + Glutathionylspermidine + H+ + phosphate  (cytosol)
   Genes: SEEE1319_RS45330 or WP_000442833.1

45. Spermidine acetyltransferase, EC 2.3.1.57
   Acetyl-CoA + Spermidine → N(1)-acetylspermidinium(2+) + CoA + H+  (cytosol)
   Genes: WP_000199997.1 or SEEE1319_RS26125

46. Spermidine acetyltransferase (N8), EC 2.3.1.57, 2.6.1.29
   Acetyl-CoA + Spermidine → CoA + H+ + N(8)-acetylspermidinium(2+)  (cytosol)
   Genes: WP_000199997.1 or SEEE1319_RS26125

Genes: SEEE1319_RS30960, WP_001180689.1, SEEE1319_RS46280, SEEE1319_RS27090, WP_001068659.1, SEEE1319_RS45025, WP_000098652.1, WP_000087335.1, SEEE1319_RS43030, WP_000593035.1, 984229.3.511_7.peg, SEEE1319_RS33120, WP_000105553.1, SEEE1319_RS45035, SEEE1319_RS38170, SEEE1319_RS38175, SEEE1319_RS43835, SEEE1319_RS42210, SEEE1319_RS27030, WP_000130175.1, SEEE1319_RS43025, SEEE1319_RS43540, WP_000410844.1, SEEE1319_RS40835, SEEE1319_RS41560, SEEE1319_RS45080, WP_000978691.1, WP_001278580.1, SEEE1319_RS25610, SEEE1319_RS35230, WP_001263889.1, SEEE1319_RS29285, SEEE1319_RS30420, WP_000855344.1, WP_000428751.1, SEEE1319_RS40840, SEEE1319_RS27260, WP_001176284.1, WP_001094307.1, SEEE1319_RS28650, SEEE1319_RS40930, SEEE1319_RS37155, WP_000462653.1, SEEE1319_RS27005, SEEE1319_RS32070, 984229.3.1478.peg, WP_001289141.1, WP_000799940.1, SEEE1319_RS36040, 984229.3.1479.peg, SEEE1319_RS45330, WP_000442833.1, WP_000095957.1, SEEE1319_RS33330, 984229.3.510.peg, SEEE1319_RS31115, WP_000412192.1, SEEE1319_RS36460, WP_000197216.1, SEEE1319_RS26965, SEEE1319_RS45725, WP_000581213.1, SEEE1319_RS29275, WP_000123938.1, SEEE1319_RS29270, WP_000368441.1, SEEE1319_RS29280, SEEE1319_RS29290, WP_000199997.1, SEEE1319_RS26125